One subsystem of AGORA2 Escherichia coli DEC2D, a genome-scale metabolic model of Escherichia coli DEC2D, version 2.01: 1138 reactions (part 2 of 6).

- L-alanyl-L-glutamine [periplasm] + ATP [cytosol] + H2O [cytosol] => ADP [cytosol] + L-alanyl-L-glutamine [cytosol] + H+ [cytosol] + phosphate [cytosol]. L-alanyl-L-glutamine transport via ABC system, periplasmatic, no gene assigned.
- L-alanyl-L-glutamate [extracellular space] <=> L-alanyl-L-glutamate [periplasm]. L-alanyl-L-glutamate diffusion extracellular to periplasm, no gene assigned.
- L-alanyl-L-glutamate [periplasm] + ATP [cytosol] + H2O [cytosol] => ADP [cytosol] + L-alanyl-L-glutamate [cytosol] + H+ [cytosol] + phosphate [cytosol]. L-alanyl-L-glutamate transport via ABC system, periplasmatic, no gene assigned.
- L-alanylglycine [extracellular space] <=> L-alanylglycine [periplasm]. L-alanylglycine diffusion extracellular to periplasm, no gene assigned.
- L-alanylglycine [periplasm] + ATP [cytosol] + H2O [cytosol] => ADP [cytosol] + L-alanylglycine [cytosol] + H+ [cytosol] + phosphate [cytosol]. L-alanylglycine transport via ABC system, periplasmatic, no gene assigned.
- L-alanyl-L-histidine [extracellular space] <=> L-alanyl-L-histidine [periplasm]. L-alanyl-L-histidine diffusion extracellular to periplasm, no gene assigned.
- L-alanyl-L-histidine [periplasm] + ATP [cytosol] + H2O [cytosol] => ADP [cytosol] + L-alanyl-L-histidine [cytosol] + H+ [cytosol] + phosphate [cytosol]. L-alanyl-L-histidine transport via ABC system, periplasmatic, no gene assigned.
- L-alanyl-L-leucine [extracellular space] <=> L-alanyl-L-leucine [periplasm]. L-alanyl-L-leucine diffusion extracellular to periplasm, no gene assigned.
- L-alanyl-L-leucine [periplasm] + ATP [cytosol] + H2O [cytosol] => ADP [cytosol] + L-alanyl-L-leucine [cytosol] + H+ [cytosol] + phosphate [cytosol]. L-alanyl-L-leucine transport via ABC system, periplasmatic, no gene assigned.
- L-alanyl-L-threonine [extracellular space] <=> L-alanyl-L-threonine [periplasm]. L-alanyl-L-threonine diffusion extracellular to periplasm, no gene assigned.
- L-alanyl-L-threonine [periplasm] + ATP [cytosol] + H2O [cytosol] => ADP [cytosol] + L-alanyl-L-threonine [cytosol] + H+ [cytosol] + phosphate [cytosol]. L-alanyl-L-threonine transport via ABC system, periplasmatic, no gene assigned.
- D-alanine [extracellular space] <=> D-alanine [periplasm]. D-alanine diffusion extracellular to periplasm, no gene assigned.
- D-alanine [periplasm] + H+ [periplasm] <=> D-alanine [cytosol] + H+ [cytosol]. D-Alanine Transport via Proton Symport, periplasmatic, no gene assigned.
- L-alanine [extracellular space] <=> L-alanine [periplasm]. L-alanine diffusion extracellular to periplasm, no gene assigned.
- L-alanine [periplasm] <=> L-alanine [cytosol]. Transport of Alanine via Pat4, periplasmatic, no gene assigned.
- L-alanine [periplasm] + H+ [periplasm] => L-alanine [cytosol] + H+ [cytosol]. L-alanine transport in via proton symport, periplasmatic, no gene assigned.
- Allantoin [extracellular space] <=> Allantoin [periplasm]. Allantoin diffusion extracellular to periplasm, no gene assigned.
- Allantoin [periplasm] + H+ [periplasm] <=> Allantoin [cytosol] + H+ [cytosol]. Allatoin transport in via proton symport, periplasmatic, no gene assigned.
- 4-Hydroxyalprazolam Glucuronide [extracellular space] <=> 4-Hydroxyalprazolam Glucuronide [periplasm]. 4-Hydroxyalprazolam Glucuronide diffusion extracellular to periplasm, no gene assigned.
- 4-Hydroxyalprazolam Glucuronide [periplasm] + H+ [periplasm] => 4-Hydroxyalprazolam Glucuronide [cytosol] + H+ [cytosol]. Glucuronate transport in via proton symport 4-Hydroxyalprazolam Glucuronide, periplasmatic, no gene assigned.
- 4-Hydroxyalprazolam [cytosol] => 4-Hydroxyalprazolam [periplasm]. beta-glucuronidase reaction product export 4-Hydroxyalprazolam, periplasmatic, no gene assigned.
- 4-Hydroxyalprazolam [extracellular space] <=> 4-Hydroxyalprazolam [periplasm]. 4-Hydroxyalprazolam diffusion extracellular to periplasm, no gene assigned.
- Alpha-Hydroxyalprazolam Glucuronide [extracellular space] <=> Alpha-Hydroxyalprazolam Glucuronide [periplasm]. Alpha-Hydroxyalprazolam Glucuronide diffusion extracellular to periplasm, no gene assigned.
- Alpha-Hydroxyalprazolam Glucuronide [periplasm] + H+ [periplasm] => Alpha-Hydroxyalprazolam Glucuronide [cytosol] + H+ [cytosol]. Glucuronate transport in via proton symport Alpha-Hydroxyalprazolam Glucuronide, periplasmatic, no gene assigned.
- Alpha-Hydroxyalprazolam [cytosol] => Alpha-Hydroxyalprazolam [periplasm]. beta-glucuronidase reaction product export Alpha-Hydroxyalprazolam, periplasmatic, no gene assigned.
- Alpha-Hydroxyalprazolam [extracellular space] <=> Alpha-Hydroxyalprazolam [periplasm]. Alpha-Hydroxyalprazolam diffusion extracellular to periplasm, no gene assigned.
- Desmethylalfentanil Glucuronide (AM14 Glucuronide) [extracellular space] <=> Desmethylalfentanil Glucuronide (AM14 Glucuronide) [periplasm]. Desmethylalfentanil Glucuronide (AM14 Glucuronide) diffusion extracellular to periplasm, no gene assigned.
- Desmethylalfentanil Glucuronide (AM14 Glucuronide) [periplasm] + H+ [periplasm] => Desmethylalfentanil Glucuronide (AM14 Glucuronide) [cytosol] + H+ [cytosol]. Glucuronate transport in via proton symport Desmethylalfentanil Glucuronide (AM14 Glucuronide), periplasmatic, no gene assigned.
- Desmethylalfentanil (AM14) [cytosol] => Desmethylalfentanil (AM14) [periplasm]. beta-glucuronidase reaction product export Desmethylalfentanil (AM14), periplasmatic, no gene assigned.
- Desmethylalfentanil (AM14) [extracellular space] <=> Desmethylalfentanil (AM14) [periplasm]. Desmethylalfentanil (AM14) diffusion extracellular to periplasm, no gene assigned.
- AM1c (cyclosporine) [cytosol] => AM1c (cyclosporine) [periplasm]. beta-glucuronidase reaction product export AM1c (cyclosporine), periplasmatic, no gene assigned.
- AM1c (cyclosporine) [extracellular space] <=> AM1c (cyclosporine) [periplasm]. AM1c (cyclosporine) diffusion extracellular to periplasm, no gene assigned.
- AM1c-glucuronide (cyclosporine) [extracellular space] <=> AM1c-glucuronide (cyclosporine) [periplasm]. AM1c-glucuronide (cyclosporine) diffusion extracellular to periplasm, no gene assigned.
- AM1c-glucuronide (cyclosporine) [periplasm] + H+ [periplasm] => AM1c-glucuronide (cyclosporine) [cytosol] + H+ [cytosol]. Glucuronate transport in via proton symport AM1c-glucuronide (cyclosporine), periplasmatic, no gene assigned.
- N-(4-Hydroxyphenyl)Propanamide Glucuronide (AM5 Glucuronide) [extracellular space] <=> N-(4-Hydroxyphenyl)Propanamide Glucuronide (AM5 Glucuronide) [periplasm]. N-(4-Hydroxyphenyl)Propanamide Glucuronide (AM5 Glucuronide) diffusion extracellular to periplasm, no gene assigned.
- N-(4-Hydroxyphenyl)Propanamide Glucuronide (AM5 Glucuronide) [periplasm] + H+ [periplasm] => N-(4-Hydroxyphenyl)Propanamide Glucuronide (AM5 Glucuronide) [cytosol] + H+ [cytosol]. Glucuronate transport in via proton symport N-(4-Hydroxyphenyl)Propanamide Glucuronide (AM5 Glucuronide), periplasmatic, no gene assigned.
- N-(4-Hydroxyphenyl)Propanamide (AM5) [cytosol] => N-(4-Hydroxyphenyl)Propanamide (AM5) [periplasm]. beta-glucuronidase reaction product export N-(4-Hydroxyphenyl)Propanamide (AM5), periplasmatic, no gene assigned.
- N-(4-Hydroxyphenyl)Propanamide (AM5) [extracellular space] <=> N-(4-Hydroxyphenyl)Propanamide (AM5) [periplasm]. N-(4-Hydroxyphenyl)Propanamide (AM5) diffusion extracellular to periplasm, no gene assigned.
- Desmethylnoralfentanil Glucuronide (AM6 Glucuronide) [extracellular space] <=> Desmethylnoralfentanil Glucuronide (AM6 Glucuronide) [periplasm]. Desmethylnoralfentanil Glucuronide (AM6 Glucuronide) diffusion extracellular to periplasm, no gene assigned.
- Desmethylnoralfentanil Glucuronide (AM6 Glucuronide) [periplasm] + H+ [periplasm] => Desmethylnoralfentanil Glucuronide (AM6 Glucuronide) [cytosol] + H+ [cytosol]. Glucuronate transport in via proton symport Desmethylnoralfentanil Glucuronide (AM6 Glucuronide), periplasmatic, no gene assigned.
- Desmethylnoralfentanil (AM6) [cytosol] => Desmethylnoralfentanil (AM6) [periplasm]. beta-glucuronidase reaction product export Desmethylnoralfentanil (AM6), periplasmatic, no gene assigned.
- Desmethylnoralfentanil (AM6) [extracellular space] <=> Desmethylnoralfentanil (AM6) [periplasm]. Desmethylnoralfentanil (AM6) diffusion extracellular to periplasm, no gene assigned.
- Carboxylamiodarone Glucuronide (M19) [extracellular space] <=> Carboxylamiodarone Glucuronide (M19) [periplasm]. Carboxylamiodarone Glucuronide (M19) diffusion extracellular to periplasm, no gene assigned.
- Carboxylamiodarone Glucuronide (M19) [periplasm] + H+ [periplasm] => Carboxylamiodarone Glucuronide (M19) [cytosol] + H+ [cytosol]. Glucuronate transport in via proton symport Carboxylamiodarone Glucuronide (M19), periplasmatic, no gene assigned.
- Carboxylamiodarone (M12) [cytosol] => Carboxylamiodarone (M12) [periplasm]. beta-glucuronidase reaction product export Carboxylamiodarone (M12), periplasmatic, no gene assigned.
- Carboxylamiodarone (M12) [extracellular space] <=> Carboxylamiodarone (M12) [periplasm]. Carboxylamiodarone (M12) diffusion extracellular to periplasm, no gene assigned.
- Amiodarone Glucuronide (M16) [extracellular space] <=> Amiodarone Glucuronide (M16) [periplasm]. Amiodarone Glucuronide (M16) diffusion extracellular to periplasm, no gene assigned.
- Amiodarone Glucuronide (M16) [periplasm] + H+ [periplasm] => Amiodarone Glucuronide (M16) [cytosol] + H+ [cytosol]. Glucuronate transport in via proton symport Amiodarone Glucuronide (M16), periplasmatic, no gene assigned.
- Amiodarone [cytosol] => Amiodarone [periplasm]. beta-glucuronidase reaction product export Amiodarone, periplasmatic, no gene assigned.
- Amiodarone [extracellular space] <=> Amiodarone [periplasm]. Amiodarone diffusion extracellular to periplasm, no gene assigned.
- Amantadine M6 Glucuronide [extracellular space] <=> Amantadine M6 Glucuronide [periplasm]. Amantadine M6 Glucuronide diffusion extracellular to periplasm, no gene assigned.
- Amantadine M6 Glucuronide [periplasm] + H+ [periplasm] => Amantadine M6 Glucuronide [cytosol] + H+ [cytosol]. Glucuronate transport in via proton symport Amantadine M6 Glucuronide, periplasmatic, no gene assigned.
- Oxidation Product Of M3 M6 [cytosol] => Oxidation Product Of M3 M6 [periplasm]. beta-glucuronidase reaction product export Oxidation Product Of M3 M6, periplasmatic, no gene assigned.
- Oxidation Product Of M3 M6 [extracellular space] <=> Oxidation Product Of M3 M6 [periplasm]. Oxidation Product Of M3 M6 diffusion extracellular to periplasm, no gene assigned.
- 4-Aminobenzoylglycine Glucuronide [extracellular space] <=> 4-Aminobenzoylglycine Glucuronide [periplasm]. 4-Aminobenzoylglycine Glucuronide diffusion extracellular to periplasm, no gene assigned.
- 4-Aminobenzoylglycine Glucuronide [periplasm] + H+ [periplasm] => 4-Aminobenzoylglycine Glucuronide [cytosol] + H+ [cytosol]. Glucuronate transport in via proton symport 4-Aminobenzoylglycine Glucuronide, periplasmatic, no gene assigned.
- 4-Aminobenzoylglycine [cytosol] => 4-Aminobenzoylglycine [periplasm]. beta-glucuronidase reaction product export 4-Aminobenzoylglycine, periplasmatic, no gene assigned.
- 4-Aminobenzoylglycine [extracellular space] <=> 4-Aminobenzoylglycine [periplasm]. 4-Aminobenzoylglycine diffusion extracellular to periplasm, no gene assigned.
- L-arabinose [extracellular space] <=> L-arabinose [periplasm]. L-arabinose diffusion extracellular to periplasm, no gene assigned.
- L-arabinose [periplasm] + ATP [cytosol] + H2O [cytosol] => ADP [cytosol] + L-arabinose [cytosol] + H+ [cytosol] + phosphate [cytosol]. L-arabinose transport via ABC system, periplasmatic (EC 3.6.3.17), no gene assigned.
- Arbutin [extracellular space] <=> Arbutin [periplasm]. Arbutin diffusion extracellular to periplasm, no gene assigned.
- Arbutin [periplasm] + Phosphoenolpyruvate [cytosol] => Arbutin 6-phosphate [cytosol] + Pyruvate [cytosol]. arbutin transport via PEP:Pyr PTS, periplasmatic, no gene assigned.
- L-arginine [extracellular space] <=> L-arginine [periplasm]. L-arginine diffusion extracellular to periplasm, no gene assigned.
- L-arginine [periplasm] + Ornithine [cytosol] <=> L-arginine [cytosol] + Ornithine [periplasm]. Y+Lat2 Utilized Transport, periplasmatic, no gene assigned.
- ATP [cytosol] + H2O [cytosol] + Ornithine [periplasm] => ADP [cytosol] + H+ [cytosol] + Ornithine [cytosol] + phosphate [cytosol]. ornithine transport via ABC system, periplasmatic (EC 3.6.3.21), no gene assigned.
- Ornithine [cytosol] + Putrescine [periplasm] <=> Ornithine [periplasm] + Putrescine [cytosol]. putrescine/ornithine antiporter, periplasmatic, no gene assigned.
- Ornithine [extracellular space] <=> Ornithine [periplasm]. Ornithine diffusion extracellular to periplasm, no gene assigned.
- Putrescine [cytosol] => Putrescine [periplasm]. putrescine excretion (cytosol to extracellular), periplasmatic, no gene assigned.
- ATP [cytosol] + H2O [cytosol] + Putrescine [periplasm] => ADP [cytosol] + H+ [cytosol] + phosphate [cytosol] + Putrescine [cytosol]. Putrescine-ABC transport, periplasmatic (EC 3.6.3.31), no gene assigned.
- H+ [periplasm] + Putrescine [periplasm] => H+ [cytosol] + Putrescine [cytosol]. putrescine transport in via proton symport, periplasmatic, no gene assigned.
- Putrescine [extracellular space] <=> Putrescine [periplasm]. Putrescine diffusion extracellular to periplasm, no gene assigned.
- L-asparagine [extracellular space] <=> L-asparagine [periplasm]. L-asparagine diffusion extracellular to periplasm, no gene assigned.
- L-asparagine [periplasm] + H+ [periplasm] <=> L-asparagine [cytosol] + H+ [cytosol]. L-asparagine reversible transport via proton symport, periplasmatic, no gene assigned.
- L-aspartate [extracellular space] <=> L-aspartate [periplasm]. L-aspartate diffusion extracellular to periplasm, no gene assigned.
- L-aspartate [periplasm] + ATP [cytosol] + H2O [cytosol] => ADP [cytosol] + L-aspartate [cytosol] + H+ [cytosol] + phosphate [cytosol]. L-aspartate transport via ABC system, periplasmatic (EC 3.6.3.21), no gene assigned.
- L-aspartate [periplasm] + 2 H+ [periplasm] => L-aspartate [cytosol] + 2 H+ [cytosol]. Aspartate transport via proton symport (2 H) irreversible, periplasmatic, no gene assigned.
- L-aspartate [periplasm] + 3 H+ [periplasm] => L-aspartate [cytosol] + 3 H+ [cytosol]. L-asparate transport via proton symport (3 H), periplasmatic, no gene assigned.
- atorvastatin-acid [cytosol] => atorvastatin-acid [periplasm]. beta-glucuronidase reaction product export atorvastatin-acid, periplasmatic, no gene assigned.
- atorvastatin-acid [extracellular space] <=> atorvastatin-acid [periplasm]. atorvastatin-acid diffusion extracellular to periplasm, no gene assigned.
- atorvastatin-acyl-glucuronide / G2 [extracellular space] <=> atorvastatin-acyl-glucuronide / G2 [periplasm]. atorvastatin-acyl-glucuronide / G2 diffusion extracellular to periplasm, no gene assigned.
- atorvastatin-acyl-glucuronide / G2 [periplasm] + H+ [periplasm] => atorvastatin-acyl-glucuronide / G2 [cytosol] + H+ [cytosol]. Glucuronate transport in via proton symport atorvastatin-acyl-glucuronide / G2, periplasmatic, no gene assigned.
- atorvastatin-ether-glucuronide -G1 [extracellular space] <=> atorvastatin-ether-glucuronide -G1 [periplasm]. atorvastatin-ether-glucuronide -G1 diffusion extracellular to periplasm, no gene assigned.
- atorvastatin-ether-glucuronide -G1 [periplasm] + H+ [periplasm] => atorvastatin-ether-glucuronide -G1 [cytosol] + H+ [cytosol]. Glucuronate transport in via proton symport atorvastatin-ether-glucuronide -G1, periplasmatic, no gene assigned.
- atorvastatin-lactone-ether-glucuronide / G3 [extracellular space] <=> atorvastatin-lactone-ether-glucuronide / G3 [periplasm]. atorvastatin-lactone-ether-glucuronide / G3 diffusion extracellular to periplasm, no gene assigned.
- atorvastatin-lactone-ether-glucuronide / G3 [periplasm] + H+ [periplasm] => atorvastatin-lactone-ether-glucuronide / G3 [cytosol] + H+ [cytosol]. Glucuronate transport in via proton symport atorvastatin-lactone-ether-glucuronide / G3, periplasmatic, no gene assigned.
- atorvastatin-lactone [cytosol] => atorvastatin-lactone [periplasm]. beta-glucuronidase reaction product export atorvastatin-lactone, periplasmatic, no gene assigned.
- atorvastatin-lactone [extracellular space] <=> atorvastatin-lactone [periplasm]. atorvastatin-lactone diffusion extracellular to periplasm, no gene assigned.
- Bis-(P-Hydroxy-Phenyl)-Pyridyl-2-Methane Glucuronide [extracellular space] <=> Bis-(P-Hydroxy-Phenyl)-Pyridyl-2-Methane Glucuronide [periplasm]. Bis-(P-Hydroxy-Phenyl)-Pyridyl-2-Methane Glucuronide diffusion extracellular to periplasm, no gene assigned.
- Bis-(P-Hydroxy-Phenyl)-Pyridyl-2-Methane Glucuronide [periplasm] + H+ [periplasm] => Bis-(P-Hydroxy-Phenyl)-Pyridyl-2-Methane Glucuronide [cytosol] + H+ [cytosol]. Glucuronate transport in via proton symport Bis-(P-Hydroxy-Phenyl)-Pyridyl-2-Methane Glucuronide, periplasmatic, no gene assigned.
- (Bis-(P-Hydroxyphenyl)-Pyridyl-2-Methane [cytosol] => (Bis-(P-Hydroxyphenyl)-Pyridyl-2-Methane [periplasm]. beta-glucuronidase reaction product export (Bis-(P-Hydroxyphenyl)-Pyridyl-2-Methane, periplasmatic, no gene assigned.
- (Bis-(P-Hydroxyphenyl)-Pyridyl-2-Methane [extracellular space] <=> (Bis-(P-Hydroxyphenyl)-Pyridyl-2-Methane [periplasm]. (Bis-(P-Hydroxyphenyl)-Pyridyl-2-Methane diffusion extracellular to periplasm, no gene assigned.
- BILR 355 [cytosol] => BILR 355 [periplasm]. beta-glucuronidase reaction product export BILR 355, periplasmatic, no gene assigned.
- BILR 355 [extracellular space] <=> BILR 355 [periplasm]. BILR 355 diffusion extracellular to periplasm, no gene assigned.
- BILR M10 [extracellular space] <=> BILR M10 [periplasm]. BILR M10 diffusion extracellular to periplasm, no gene assigned.
- BILR M10 [periplasm] + H+ [periplasm] => BILR M10 [cytosol] + H+ [cytosol]. Glucuronate transport in via proton symport BILR M10, periplasmatic, no gene assigned.
- BILR M12 [extracellular space] <=> BILR M12 [periplasm]. BILR M12 diffusion extracellular to periplasm, no gene assigned.
- BILR M12 [periplasm] + H+ [periplasm] => BILR M12 [cytosol] + H+ [cytosol]. Glucuronate transport in via proton symport BILR M12, periplasmatic, no gene assigned.
- BILR M14 [cytosol] => BILR M14 [periplasm]. beta-glucuronidase reaction product export BILR M14, periplasmatic, no gene assigned.
- BILR M14 [extracellular space] <=> BILR M14 [periplasm]. BILR M14 diffusion extracellular to periplasm, no gene assigned.
- BILR M15 [extracellular space] <=> BILR M15 [periplasm]. BILR M15 diffusion extracellular to periplasm, no gene assigned.
- BILR M15 [periplasm] + H+ [periplasm] => BILR M15 [cytosol] + H+ [cytosol]. Glucuronate transport in via proton symport BILR M15, periplasmatic, no gene assigned.
- BILR M16 [extracellular space] <=> BILR M16 [periplasm]. BILR M16 diffusion extracellular to periplasm, no gene assigned.
- BILR M16 [periplasm] + H+ [periplasm] => BILR M16 [cytosol] + H+ [cytosol]. Glucuronate transport in via proton symport BILR M16, periplasmatic, no gene assigned.
- BILR M7 [cytosol] => BILR M7 [periplasm]. beta-glucuronidase reaction product export BILR M7, periplasmatic, no gene assigned.
- BILR M7 [extracellular space] <=> BILR M7 [periplasm]. BILR M7 diffusion extracellular to periplasm, no gene assigned.
- Bosentan Glucuronide [extracellular space] <=> Bosentan Glucuronide [periplasm]. Bosentan Glucuronide diffusion extracellular to periplasm, no gene assigned.
- Bosentan Glucuronide [periplasm] + H+ [periplasm] => Bosentan Glucuronide [cytosol] + H+ [cytosol]. Glucuronate transport in via proton symport Bosentan Glucuronide, periplasmatic, no gene assigned.
- Bosentan [cytosol] => Bosentan [periplasm]. beta-glucuronidase reaction product export Bosentan, periplasmatic, no gene assigned.
- Bosentan [extracellular space] <=> Bosentan [periplasm]. Bosentan diffusion extracellular to periplasm, no gene assigned.
- Biotin [extracellular space] <=> Biotin [periplasm]. Biotin diffusion extracellular to periplasm, no gene assigned.
- Biotin [periplasm] <=> Biotin [cytosol]. Biotin uptake via permease (reversible), periplasmatic, no gene assigned.
- butanesulfonate [extracellular space] <=> butanesulfonate [periplasm]. butanesulfonate diffusion extracellular to periplasm, no gene assigned.
- ATP [cytosol] + butanesulfonate [periplasm] + H2O [cytosol] => ADP [cytosol] + butanesulfonate [cytosol] + H+ [cytosol] + phosphate [cytosol]. butanesulfonate transport via ABC system, periplasmatic, no gene assigned.
- Butyrate [extracellular space] <=> Butyrate [periplasm]. butyrate diffusion extracellular to periplasm, no gene assigned.
- Butyrate [periplasm] + H+ [periplasm] <=> Butyrate [cytosol] + H+ [cytosol]. Butyrate Transport via Proton Symport, Reversible, periplasmatic, no gene assigned.
- Benzamide [periplasm] + H+ [periplasm] <=> Benzamide [cytosol] + H+ [cytosol]. Benzamide transport via proton symport, periplasm, no gene assigned.
- Benzoic Acid Glucuronide [extracellular space] <=> Benzoic Acid Glucuronide [periplasm]. Benzoic Acid Glucuronide diffusion extracellular to periplasm, no gene assigned.
- Benzoic Acid Glucuronide [periplasm] + H+ [periplasm] => Benzoic Acid Glucuronide [cytosol] + H+ [cytosol]. Glucuronate transport in via proton symport Benzoic Acid Glucuronide, periplasmatic, no gene assigned.
- benzoate [cytosol] => benzoate [periplasm]. beta-glucuronidase reaction product export Benzoate, periplasmatic, no gene assigned.
- benzoate [extracellular space] <=> benzoate [periplasm]. benzoate diffusion extracellular to periplasm, no gene assigned.
- chenodeoxycholate [extracellular space] <=> chenodeoxycholate [periplasm]. chenodeoxycholate diffusion extracellular to periplasm, no gene assigned.
- chenodeoxycholate [periplasm] + H+ [periplasm] <=> chenodeoxycholate [cytosol] + H+ [cytosol]. Bile acid transport, chenodeoxycholate, periplasmatic, no gene assigned.
- calcium(2+) [extracellular space] <=> calcium(2+) [periplasm]. calcium(2+) diffusion extracellular to periplasm (EC 3.6.3.8), no gene assigned.
- calcium(2+) [periplasm] + H+ [cytosol] => calcium(2+) [cytosol] + H+ [periplasm]. Calcium transport via proton antiport, irreversible, periplasmatic, no gene assigned.
- S-carboxy ibuprofen glucuronide [extracellular space] <=> S-carboxy ibuprofen glucuronide [periplasm]. S-carboxy ibuprofen glucuronide diffusion extracellular to periplasm, no gene assigned.
- S-carboxy ibuprofen glucuronide [periplasm] + H+ [periplasm] => S-carboxy ibuprofen glucuronide [cytosol] + H+ [cytosol]. Glucuronate transport in via proton symport (in),S-carboxy ibuprofen glucuronide, periplasmatic, no gene assigned.
- S-carboxy ibuprofen [cytosol] => S-carboxy ibuprofen [periplasm]. beta-glucuronidase reaction product export,S-carboxy ibuprofen, periplasmatic, no gene assigned.
- S-carboxy ibuprofen [extracellular space] <=> S-carboxy ibuprofen [periplasm]. S-carboxy ibuprofen diffusion extracellular to periplasm, no gene assigned.
- Cob(I)alamin [extracellular space] <=> Cob(I)alamin [periplasm]. Cob(I)alamin diffusion extracellular to periplasm, no gene assigned.
- ATP [cytosol] + Cob(I)alamin [periplasm] + H2O [cytosol] => ADP [cytosol] + Cob(I)alamin [cytosol] + H+ [cytosol] + phosphate [cytosol]. Cob(1)alamin transport via ABC system, periplasmatic (EC 3.6.3.33), no gene assigned.
- Cob(I)alamin [cytosol] => Cob(I)alamin [periplasm]. Cobalamin secretion, periplasmatic, no gene assigned.
- Cob(II)alamin [extracellular space] <=> Cob(II)alamin [periplasm]. Cob(II)alamin diffusion extracellular to periplasm, no gene assigned.
- ATP [cytosol] + Cob(II)alamin [periplasm] + H2O [cytosol] => ADP [cytosol] + Cob(II)alamin [cytosol] + H+ [cytosol] + phosphate [cytosol]. Cob(II)alamin transport via ABC system, periplasmatic, no gene assigned.
- Carbamazepine Glucuronide [extracellular space] <=> Carbamazepine Glucuronide [periplasm]. Carbamazepine Glucuronide diffusion extracellular to periplasm, no gene assigned.
- Carbamazepine Glucuronide [periplasm] + H+ [periplasm] => Carbamazepine Glucuronide [cytosol] + H+ [cytosol]. Glucuronate transport in via proton symport Carbamazepine Glucuronide, periplasmatic, no gene assigned.
- Carbamazepine [cytosol] => Carbamazepine [periplasm]. beta-glucuronidase reaction product export Carbamazepine, periplasmatic, no gene assigned.
- Carbamazepine [extracellular space] <=> Carbamazepine [periplasm]. Carbamazepine diffusion extracellular to periplasm, no gene assigned.
- ATP [cytosol] + Cadmium [cytosol] + H2O [cytosol] => ADP [cytosol] + Cadmium [periplasm] + H+ [cytosol] + phosphate [cytosol]. cadmium transport out via ABC system, periplasmatic, no gene assigned.
- Cadmium [extracellular space] <=> Cadmium [periplasm]. Cadmium diffusion extracellular to periplasm, no gene assigned.
- CD6168 Glucuronide [extracellular space] <=> CD6168 Glucuronide [periplasm]. CD6168 Glucuronide diffusion extracellular to periplasm, no gene assigned.
- CD6168 Glucuronide [periplasm] + H+ [periplasm] => CD6168 Glucuronide [cytosol] + H+ [cytosol]. Glucuronate transport in via proton symport CD6168 Glucuronide, periplasmatic, no gene assigned.
- CD6168 [cytosol] => CD6168 [periplasm]. beta-glucuronidase reaction product export CD6168, periplasmatic, no gene assigned.
- CD6168 [extracellular space] <=> CD6168 [periplasm]. CD6168 diffusion extracellular to periplasm, no gene assigned.
- L-cysteinylglycine [extracellular space] <=> L-cysteinylglycine [periplasm]. L-cysteinylglycine diffusion extracellular to periplasm, no gene assigned.
- ATP [cytosol] + L-cysteinylglycine [periplasm] + H2O [cytosol] => ADP [cytosol] + L-cysteinylglycine [cytosol] + H+ [cytosol] + phosphate [cytosol]. L-cysteinylglycine transport via ABC system, periplasmatic, no gene assigned.
- Chloramphenicol 3-Glucuronide [extracellular space] <=> Chloramphenicol 3-Glucuronide [periplasm]. Chloramphenicol 3-Glucuronide diffusion extracellular to periplasm, no gene assigned.
- Chloramphenicol 3-Glucuronide [periplasm] + H+ [periplasm] => Chloramphenicol 3-Glucuronide [cytosol] + H+ [cytosol]. Glucuronate transport in via proton symport Chloramphenicol 3-Glucuronide, periplasmatic, no gene assigned.
- Chloramphenicol [cytosol] => Chloramphenicol [periplasm]. beta-glucuronidase reaction product export Chloramphenicol, periplasmatic, no gene assigned.
- Chloramphenicol [extracellular space] <=> Chloramphenicol [periplasm]. Chloramphenicol diffusion extracellular to periplasm, no gene assigned.
- Cholate [extracellular space] <=> Cholate [periplasm]. Cholate diffusion extracellular to periplasm, no gene assigned.
- Cholate [periplasm] + H+ [periplasm] <=> Cholate [cytosol] + H+ [cytosol]. Bile acid transport, cholate, periplasmatic, no gene assigned.
- Choline [extracellular space] <=> Choline [periplasm]. Choline diffusion extracellular to periplasm, no gene assigned.
- Choline [periplasm] + H+ [periplasm] <=> Choline [cytosol] + H+ [cytosol]. choline transport via proton symport, reversible, periplasmatic, no gene assigned.
- Citrate [extracellular space] <=> Citrate [periplasm]. Citrate diffusion extracellular to periplasm, no gene assigned.
- Citrate [periplasm] + H+ [periplasm] => Citrate [cytosol] + H+ [cytosol]. citrate transport in via proton symport, periplasmatic, no gene assigned.
- Citrate [periplasm] + Succinate [cytosol] <=> Citrate [cytosol] + Succinate [periplasm]. Citrate transport via succinate antiport, periplasmatic, no gene assigned.
- 2 H+ [periplasm] + Succinate [periplasm] => 2 H+ [cytosol] + Succinate [cytosol]. succinate transport via proton symport (2 H), periplasmatic, no gene assigned.
- Succinate [cytosol] <=> Succinate [periplasm]. Succinate transport via diffusion, periplasmatic, no gene assigned.
- 3 H+ [periplasm] + Succinate [periplasm] => 3 H+ [cytosol] + Succinate [cytosol]. Succintate transport via proton symport (3 H), periplasmatic, no gene assigned.
- Succinate [extracellular space] <=> Succinate [periplasm]. Succinate diffusion extracellular to periplasm, no gene assigned.
- ATP [cytosol] + 2 Citrate [periplasm] + Fe3+ [periplasm] + H2O [cytosol] => ADP [cytosol] + 2 Citrate [cytosol] + Fe3+ [cytosol] + H+ [cytosol] + phosphate [cytosol]. iron (III) dicitrate transport via ABC system, periplasmatic, no gene assigned.
- Carboxycelecoxib Glucuronide [extracellular space] <=> Carboxycelecoxib Glucuronide [periplasm]. Carboxycelecoxib Glucuronide diffusion extracellular to periplasm, no gene assigned.
- Carboxycelecoxib Glucuronide [periplasm] + H+ [periplasm] => Carboxycelecoxib Glucuronide [cytosol] + H+ [cytosol]. Glucuronate transport in via proton symport Carboxycelecoxib Glucuronide, periplasmatic, no gene assigned.
- Carboxycelecoxib [cytosol] => Carboxycelecoxib [periplasm]. beta-glucuronidase reaction product export Carboxycelecoxib, periplasmatic, no gene assigned.
- Carboxycelecoxib [extracellular space] <=> Carboxycelecoxib [periplasm]. Carboxycelecoxib diffusion extracellular to periplasm, no gene assigned.
- Celecoxib Glucuronide [extracellular space] <=> Celecoxib Glucuronide [periplasm]. Celecoxib Glucuronide diffusion extracellular to periplasm, no gene assigned.
- Celecoxib Glucuronide [periplasm] + H+ [periplasm] => Celecoxib Glucuronide [cytosol] + H+ [cytosol]. Glucuronate transport in via proton symport Celecoxib Glucuronide, periplasmatic, no gene assigned.
- Celecoxib [cytosol] => Celecoxib [periplasm]. beta-glucuronidase reaction product export Celecoxib, periplasmatic, no gene assigned.
- Celecoxib [extracellular space] <=> Celecoxib [periplasm]. Celecoxib diffusion extracellular to periplasm, no gene assigned.
- Clopidogrel Carboxylic Acid [cytosol] => Clopidogrel Carboxylic Acid [periplasm]. beta-glucuronidase reaction product export Clopidogrel Carboxylic Acid, periplasmatic, no gene assigned.
- Clopidogrel Carboxylic Acid [extracellular space] <=> Clopidogrel Carboxylic Acid [periplasm]. Clopidogrel Carboxylic Acid diffusion extracellular to periplasm, no gene assigned.
- Clopidogrel Acyl-Beta-D-Glucuronide [extracellular space] <=> Clopidogrel Acyl-Beta-D-Glucuronide [periplasm]. Clopidogrel Acyl-Beta-D-Glucuronide diffusion extracellular to periplasm, no gene assigned.
- Clopidogrel Acyl-Beta-D-Glucuronide [periplasm] + H+ [periplasm] => Clopidogrel Acyl-Beta-D-Glucuronide [cytosol] + H+ [cytosol]. Glucuronate transport in via proton symport Clopidogrel Acyl-Beta-D-Glucuronide, periplasmatic, no gene assigned.
- Chloride [extracellular space] <=> Chloride [periplasm]. Chloride diffusion extracellular to periplasm, no gene assigned.
- Chloride [periplasm] <=> Chloride [cytosol]. Major Facilitator(MFS) TCDB:2.A.1.14.6, periplasmatic, no gene assigned.
- CO2 [extracellular space] <=> CO2 [periplasm]. carbon dioxide diffusion extracellular to periplasm, no gene assigned.
- CO2 [periplasm] <=> CO2 [cytosol]. CO2 Transporter via Diffusion, periplasmatic, no gene assigned.
- Co2+ [extracellular space] <=> Co2+ [periplasm]. Co2+ diffusion extracellular to periplasm, no gene assigned.
- Co2+ [cytosol] <=> Co2+ [periplasm]. cobalt transport in/out via permease (no H+), periplasmatic, no gene assigned.
- L-Carnitine [extracellular space] <=> L-Carnitine [periplasm]. L-Carnitine diffusion extracellular to periplasm, no gene assigned.
- L-Carnitine [periplasm] + gamma-butyrobetaine [cytosol] <=> L-Carnitine [cytosol] + gamma-butyrobetaine [periplasm]. Carnitine/butyrobetaine antiporter, periplasmatic, no gene assigned.
- gamma-butyrobetaine [extracellular space] <=> gamma-butyrobetaine [periplasm]. gamma-butyrobetaine diffusion extracellular to periplasm, no gene assigned.
- cerivastatin-M1 [cytosol] => cerivastatin-M1 [periplasm]. beta-glucuronidase reaction product export cerivastatin-M1, periplasmatic, no gene assigned.
- cerivastatin-M1 [extracellular space] <=> cerivastatin-M1 [periplasm]. cerivastatin-M1 diffusion extracellular to periplasm, no gene assigned.
- cerivastatin-M23 [cytosol] => cerivastatin-M23 [periplasm]. beta-glucuronidase reaction product export cerivastatin-M23, periplasmatic, no gene assigned.
- cerivastatin-M23 [extracellular space] <=> cerivastatin-M23 [periplasm]. cerivastatin-M23 diffusion extracellular to periplasm, no gene assigned.
- cytosine [extracellular space] <=> cytosine [periplasm]. cytosine diffusion extracellular to periplasm, no gene assigned.
- cytosine [periplasm] + H+ [periplasm] => cytosine [cytosol] + H+ [cytosol]. cytosine transport in via proton symport, periplasmatic, no gene assigned.
- crotonobetaine [extracellular space] <=> crotonobetaine [periplasm]. crotonobetaine diffusion extracellular to periplasm, no gene assigned.
- crotonobetaine [cytosol] => crotonobetaine [periplasm]. Crotonobetaine transport, periplasmatic, no gene assigned.
- Cu2+ [extracellular space] <=> Cu2+ [periplasm]. Cu2+ diffusion extracellular to periplasm, no gene assigned.
- ATP [cytosol] + Cu2+ [periplasm] + H2O [cytosol] => ADP [cytosol] + Cu2+ [cytosol] + H+ [cytosol] + phosphate [cytosol]. Copper transport via ABC system, periplasmatic, no gene assigned.
- ATP [cytosol] + Cu2+ [cytosol] + H2O [cytosol] => ADP [cytosol] + Cu2+ [periplasm] + H+ [cytosol] + phosphate [cytosol]. Copper export via ATPase, periplasmatic, no gene assigned.
- cerivastatin-M1-glucuronide [extracellular space] <=> cerivastatin-M1-glucuronide [periplasm]. cerivastatin-M1-glucuronide diffusion extracellular to periplasm, no gene assigned.
- cerivastatin-M1-glucuronide [periplasm] + H+ [periplasm] => cerivastatin-M1-glucuronide [cytosol] + H+ [cytosol]. Glucuronate transport in via proton symport cerivastatin-M1-glucuronide, periplasmatic, no gene assigned.

Subsystem: Transport, periplasmatic